One subsystem of KBase model GCF_000027225.1, a genome-scale metabolic model of Xenorhabdus bovienii SS-2004: 34 reactions and 47 genes.
The model file names no subsystems; reactions are grouped by the subsystem or pathway that their identifiers have in BiGG, VMH, KEGG or MetaCyc, so a group may be only a fragment of its pathway.

reaction | equation | compartment | EC | gene rule | PMID
Cob(1)alamin transport via ABC system | H2O [cytosol] + ATP [cytosol] + Cbl [extracellular space] -> ADP [cytosol] + Phosphate [cytosol] + H+ [cytosol] + Cbl [cytosol] | several | 3.6.3.33 | XBJ1_RS18235 and XBJ1_RS15630 and XBJ1_RS10730 and XBJ1_RS10725 | -
D-glucosamine transport via PEP:Pyr PTS | Phosphoenolpyruvate [cytosol] + GLUM [extracellular space] <-> Pyruvate [cytosol] + D-Glucosamine phosphate [cytosol] | several | - | XBJ1_RS13250 | -
D-fructose transport via PEP:Pyr PTS | Phosphoenolpyruvate [cytosol] + D-Fructose [extracellular space] <-> Pyruvate [cytosol] + D-fructose-1-phosphate [cytosol] | several | - | XBJ1_RS13250 | -
mannitol transport via PEP:Pyr PTS | Phosphoenolpyruvate [cytosol] + D-Mannitol [extracellular space] <-> Pyruvate [cytosol] + D-mannitol-1-phosphate [cytosol] | several | - | XBJ1_RS13250 | -
maltose transport via PEP:Pyr PTS | Phosphoenolpyruvate [cytosol] + Maltose [extracellular space] <-> Pyruvate [cytosol] + maltose-6-phosphate [cytosol] | several | - | XBJ1_RS17285 or XBJ1_RS13250 | -
sucrose transport via PEP:Pyr PTS | Phosphoenolpyruvate [cytosol] + Sucrose [extracellular space] <-> Pyruvate [cytosol] + 6-Phosphosucrose [cytosol] | several | - | XBJ1_RS13250 | -
Galactitol transport via PEP:Pyr PTS | Phosphoenolpyruvate [cytosol] + Dulcose [extracellular space] <-> Pyruvate [cytosol] + Galactitol 1-phosphate [cytosol] | several | - | XBJ1_RS13250 | -
N-Acetyl-D-glucosamine transport via PEP:Pyr PTS | Phosphoenolpyruvate [cytosol] + N-Acetyl-D-glucosamine [extracellular space] <-> Pyruvate [cytosol] + N-Acetyl-D-glucosamine 6-phosphate [cytosol] | several | - | XBJ1_RS13460 and XBJ1_RS13250 | -
arbutin transport via PEP:Pyr PTS | Phosphoenolpyruvate [cytosol] + Ursin [extracellular space] <-> Pyruvate [cytosol] + Arbutin-6P [cytosol] | several | - | XBJ1_RS13250 | -
D-sorbitol transport via PEP:Pyr PTS | Phosphoenolpyruvate [cytosol] + Sorbitol [extracellular space] <-> Pyruvate [cytosol] + Sorbitol 6-phosphate [cytosol] | several | - | XBJ1_RS13250 | -
D-mannose transport via PEP:Pyr PTS | Phosphoenolpyruvate [cytosol] + D-Mannose [extracellular space] <-> Pyruvate [cytosol] + D-mannose-6-phosphate [cytosol] | several | - | XBJ1_RS10865 or (XBJ1_RS10860 and XBJ1_RS10855 and XBJ1_RS13250) | -
D-glucose transport via PEP:Pyr PTS | D-Glucose [extracellular space] + Phosphoenolpyruvate [cytosol] <-> Pyruvate [cytosol] + D-glucose-6-phosphate [cytosol] | several | - | XBJ1_RS13255 or (XBJ1_RS13255 and XBJ1_RS13250) | -
trehalose transport via PEP:Pyr PTS | Phosphoenolpyruvate [cytosol] + TRHL [extracellular space] <-> Pyruvate [cytosol] + Trehalose 6-phosphate [cytosol] | several | - | XBJ1_RS00445 and XBJ1_RS13250 | -
Na+/glutamate symport | L-Glutamate [extracellular space] + Na+ [extracellular space] <-> L-Glutamate [cytosol] + Na+ [cytosol] | several | - | XBJ1_RS01000 | -
Succintate transport via proton symport (3 H) | Succinate [extracellular space] + 3 H+ [extracellular space] <-> Succinate [cytosol] + 3 H+ [cytosol] | several | - | XBJ1_RS06265 | -
arginine/ornithine antiporter | L-Arginine [extracellular space] + Ornithine [cytosol] <-> L-Arginine [cytosol] + Ornithine [extracellular space] | several | - | XBJ1_RS09990 | -
nonpolar-amino-acid-transporting ATPase | H2O [cytosol] + ATP [cytosol] + L-Methionine [extracellular space] -> ADP [cytosol] + Phosphate [cytosol] + L-Methionine [cytosol] + H+ [cytosol] | several | 3.6.3.22 | XBJ1_RS02680 and XBJ1_RS04725 and XBJ1_RS04715 and XBJ1_RS02675 | -
spermidine transport via ABC system | H2O [cytosol] + ATP [cytosol] + Spermidine [extracellular space] -> ADP [cytosol] + Phosphate [cytosol] + H+ [cytosol] + Spermidine [cytosol] | several | 3.6.3.31 | XBJ1_RS02045 and XBJ1_RS02050 and XBJ1_RS02035 and XBJ1_RS02040 | -
Pantothenate sodium symporter | PAN [extracellular space] + Na+ [extracellular space] <-> PAN [cytosol] + Na+ [cytosol] | several | - | XBJ1_RS16155 | -
D-methionine transport via ABC system | H2O [cytosol] + ATP [cytosol] + D-Methionine [extracellular space] -> ADP [cytosol] + Phosphate [cytosol] + H+ [cytosol] + D-Methionine [cytosol] | several | 7.4.2.j | XBJ1_RS04715 and XBJ1_RS02680 and XBJ1_RS04725 and XBJ1_RS02675 | -
L-asparate transport via proton symport (3 H) | L-Aspartate [extracellular space] + 3 H+ [extracellular space] <-> L-Aspartate [cytosol] + 3 H+ [cytosol] | several | - | XBJ1_RS06265 | -
putrescine transport via ABC system | H2O [cytosol] + ATP [cytosol] + Putrescine [extracellular space] -> ADP [cytosol] + Phosphate [cytosol] + H+ [cytosol] + Putrescine [cytosol] | several | 3.6.3.31 | XBJ1_RS02045 and XBJ1_RS02050 and XBJ1_RS02035 and XBJ1_RS02040 | -
3-phenylpropionate transport via proton symport, reversible | H+ [extracellular space] + Phenylpropanoate [extracellular space] <-> H+ [cytosol] + Phenylpropanoate [cytosol] | several | - | XBJ1_RS12825 | -
ATP phosphohydrolase (disaccharide-importing) | H2O [cytosol] + ATP [cytosol] + Amylotriose [extracellular space] -> ADP [cytosol] + Phosphate [cytosol] + H+ [cytosol] + Amylotriose [cytosol] | several | 3.6.3.18 | XBJ1_RS17285 or (XBJ1_RS17275 and XBJ1_RS17265 and XBJ1_RS17280 and XBJ1_RS17270) | -
ATP phosphohydrolase (polar-amino-acid-importing) | H2O [cytosol] + ATP [cytosol] + L-Aspartate [extracellular space] -> ADP [cytosol] + Phosphate [cytosol] + L-Aspartate [cytosol] + H+ [cytosol] | several | 3.6.3.21 | XBJ1_RS13610 and XBJ1_RS13605 and XBJ1_RS13595 and XBJ1_RS13600 and XBJ1_RS00850 | -
Maltose-ABC transport | H2O [cytosol] + ATP [cytosol] + Maltose [extracellular space] -> ADP [cytosol] + Phosphate [cytosol] + H+ [cytosol] + Maltose [cytosol] | several | 3.6.3.18, 3.6.3.19, 3.A.1.1.- | XBJ1_RS17285 or XBJ1_RS17280 or (XBJ1_RS17275 and XBJ1_RS17265 and XBJ1_RS17270) | -
ATP phosphohydrolase (polar-amino-acid-importing) | H2O [cytosol] + ATP [cytosol] + L-Glutamate [extracellular space] -> ADP [cytosol] + Phosphate [cytosol] + L-Glutamate [cytosol] + H+ [cytosol] | several | 3.6.3.21 | XBJ1_RS13610 and XBJ1_RS13605 and XBJ1_RS13595 and XBJ1_RS13600 and XBJ1_RS00850 | -
Glycine betaine transport via ABC system | H2O [cytosol] + ATP [cytosol] + BET [extracellular space] -> ADP [cytosol] + Phosphate [cytosol] + H+ [cytosol] + BET [cytosol] | several | 3.A.1.12.- | XBJ1_RS13700 or XBJ1_RS13710 | -
formate transport in via proton symport | Formate [extracellular space] + H+ [extracellular space] <-> Formate [cytosol] + H+ [cytosol] | several | - | XBJ1_RS03535 | -
nonpolar-amino-acid-transporting ATPase | H2O [cytosol] + ATP [cytosol] + L-Proline [extracellular space] -> ADP [cytosol] + Phosphate [cytosol] + H+ [cytosol] + L-Proline [cytosol] | several | 3.6.3.22 | XBJ1_RS13700 or XBJ1_RS13710 | -
ATP phosphohydrolase (polar-amino-acid-importing) | H2O [cytosol] + ATP [cytosol] + L-Arginine [extracellular space] -> ADP [cytosol] + Phosphate [cytosol] + L-Arginine [cytosol] + H+ [cytosol] | several | 3.6.3.21, 3.A.1.3.- | XBJ1_RS03885 or XBJ1_RS03875 or XBJ1_RS03890 | -
monosaccharide-transporting ATPase | H2O [cytosol] + ATP [cytosol] + D-Ribose [extracellular space] -> ADP [cytosol] + Phosphate [cytosol] + H+ [cytosol] + D-Ribose [cytosol] | several | 3.6.3.17 | XBJ1_RS00175 and XBJ1_RS00165 and XBJ1_RS00170 and XBJ1_RS00180 | -
maltohexaose transport via ABC system | H2O [cytosol] + ATP [cytosol] + Maltohexaose [extracellular space] -> ADP [cytosol] + Phosphate [cytosol] + H+ [cytosol] + Maltohexaose [cytosol] | several | - | XBJ1_RS17285 or XBJ1_RS17270 or XBJ1_RS17265 or XBJ1_RS17280 or XBJ1_RS17275 | -
thiamine transport via ABC system | H2O [cytosol] + ATP [cytosol] + Thiamin [extracellular space] -> ADP [cytosol] + Phosphate [cytosol] + H+ [cytosol] + Thiamin [cytosol] | several | 7.6.2.p | XBJ1_RS15750 and XBJ1_RS15740 and XBJ1_RS15745 | -

Genes: XBJ1_RS18235, XBJ1_RS15630, XBJ1_RS10730, XBJ1_RS10725, XBJ1_RS13250, XBJ1_RS01000, XBJ1_RS06265, XBJ1_RS09990, XBJ1_RS17285, XBJ1_RS02680, XBJ1_RS04725, XBJ1_RS04715, XBJ1_RS02675, XBJ1_RS02045, XBJ1_RS02050, XBJ1_RS02035, XBJ1_RS02040, XBJ1_RS16155, XBJ1_RS13460, XBJ1_RS12825, XBJ1_RS17275, XBJ1_RS17265, XBJ1_RS17280, XBJ1_RS17270, XBJ1_RS13610, XBJ1_RS13605, XBJ1_RS13595, XBJ1_RS13600, XBJ1_RS00850, XBJ1_RS10865, XBJ1_RS10860, XBJ1_RS10855, XBJ1_RS13700, XBJ1_RS13710, XBJ1_RS03535, XBJ1_RS13255, XBJ1_RS03885, XBJ1_RS03875, XBJ1_RS03890, XBJ1_RS00445, XBJ1_RS00175, XBJ1_RS00165, XBJ1_RS00170, XBJ1_RS00180, XBJ1_RS15750, XBJ1_RS15740, XBJ1_RS15745

Subsystem: Transport, Inner Membrane